Pathway: Fatty acid metabolism - Methylorubrum extorquens PA1
KEGG pathway mex01212
Organism: Methylorubrum extorquens PA1 (Prokaryotes > Bacteria > Alphaproteobacteria > Methylorubrum)
Projected from a reference pathway through KEGG orthologs, so not all of it need apply to this organism.
Class: Pathway map

Fatty acid biosynthesis, elongation (module M00083, complete in this genome):
(1) Acetyl-[acyl-carrier protein] + Malonyl-[acyl-carrier protein] => Acetoacetyl-[acp]. Acetyl-[acyl-carrier protein] + Malonyl-[acyl-carrier protein] <=> Acetoacetyl-[acp] + CO2 + Acyl-carrier protein (R04355, EC 2.3.1.179, 2.3.1.41). Catalysed by 3-oxoacyl-[acyl-carrier-protein] synthase I: Mext_0425; 3-oxoacyl-[acyl-carrier-protein] synthase II: Mext_0559, Mext_4545, Mext_4546.
(2) Acetoacetyl-[acp] => (3R)-3-Hydroxybutanoyl-[acyl-carrier protein]. (3R)-3-Hydroxybutanoyl-[acyl-carrier protein] + NADP+ <=> Acetoacetyl-[acp] + NADPH + H+ (R04533, EC 1.1.1.100). Catalysed by 3-oxoacyl-[acyl-carrier protein] reductase: Mext_0292, Mext_0557, Mext_0755, Mext_3419, Mext_4544, Mext_4592.
(3) (3R)-3-Hydroxybutanoyl-[acyl-carrier protein] => But-2-enoyl-[acyl-carrier protein]. (3R)-3-Hydroxybutanoyl-[acyl-carrier protein] <=> But-2-enoyl-[acyl-carrier protein] + H2O (R04428, EC 4.2.1.59). Catalysed by 3-hydroxyacyl-[acyl-carrier protein] dehydratase / trans-2-decenoyl-[acyl-carrier protein] isomerase: Mext_0424; 3-hydroxyacyl-[acyl-carrier-protein] dehydratase: Mext_4547, Mext_4675.
(4) But-2-enoyl-[acyl-carrier protein] => Butyryl-[acp]. Butyryl-[acp] + NAD+ <=> But-2-enoyl-[acyl-carrier protein] + NADH + H+ (R04429, EC 1.3.1.9). Catalysed by enoyl-[acyl-carrier protein] reductase I: Mext_0426, Mext_4292. Alternatively: Butyryl-[acp] + NADP+ <=> But-2-enoyl-[acyl-carrier protein] + NADPH + H+ (R04430, EC 1.3.1.10). Catalysed by enoyl-[acyl-carrier protein] reductase I: Mext_0426, Mext_4292.
(5) Butyryl-[acp] + Malonyl-[acyl-carrier protein] => 3-Oxohexanoyl-[acp]. Butyryl-[acp] + Malonyl-[acyl-carrier protein] <=> 3-Oxohexanoyl-[acp] + CO2 + Acyl-carrier protein (R04952, EC 2.3.1.179, 2.3.1.41). Catalysed by 3-oxoacyl-[acyl-carrier-protein] synthase I: Mext_0425; 3-oxoacyl-[acyl-carrier-protein] synthase II: Mext_0559, Mext_4545, Mext_4546.
(6) 3-Oxohexanoyl-[acp] => (3R)-3-Hydroxyhexanoyl-[acyl-carrier protein]. (3R)-3-Hydroxyhexanoyl-[acyl-carrier protein] + NADP+ <=> 3-Oxohexanoyl-[acp] + NADPH + H+ (R04953, EC 1.1.1.100). Catalysed by 3-oxoacyl-[acyl-carrier protein] reductase: Mext_0292, Mext_0557, Mext_0755, Mext_3419, Mext_4544, Mext_4592.
(7) (3R)-3-Hydroxyhexanoyl-[acyl-carrier protein] => trans-Hex-2-enoyl-[acp]. (3R)-3-Hydroxyhexanoyl-[acyl-carrier protein] <=> trans-Hex-2-enoyl-[acp] + H2O (R04954, EC 4.2.1.59). Catalysed by 3-hydroxyacyl-[acyl-carrier protein] dehydratase / trans-2-decenoyl-[acyl-carrier protein] isomerase: Mext_0424; 3-hydroxyacyl-[acyl-carrier-protein] dehydratase: Mext_4547, Mext_4675.
(8) trans-Hex-2-enoyl-[acp] => Hexanoyl-[acp]. Hexanoyl-[acp] + NAD+ <=> trans-Hex-2-enoyl-[acp] + NADH + H+ (R04955, EC 1.3.1.9). Catalysed by enoyl-[acyl-carrier protein] reductase I: Mext_0426, Mext_4292. Alternatively: Hexanoyl-[acp] + NADP+ <=> trans-Hex-2-enoyl-[acp] + NADPH + H+ (R04956, EC 1.3.1.10). Catalysed by enoyl-[acyl-carrier protein] reductase I: Mext_0426, Mext_4292.
(9) Hexanoyl-[acp] + Malonyl-[acyl-carrier protein] => 3-Oxooctanoyl-[acp]. Hexanoyl-[acp] + Malonyl-[acyl-carrier protein] <=> 3-Oxooctanoyl-[acp] + CO2 + Acyl-carrier protein (R04957, EC 2.3.1.179, 2.3.1.41). Catalysed by 3-oxoacyl-[acyl-carrier-protein] synthase I: Mext_0425; 3-oxoacyl-[acyl-carrier-protein] synthase II: Mext_0559, Mext_4545, Mext_4546.
(10) 3-Oxooctanoyl-[acp] => (3R)-3-Hydroxyoctanoyl-[acyl-carrier protein]. (3R)-3-Hydroxyoctanoyl-[acyl-carrier protein] + NADP+ <=> 3-Oxooctanoyl-[acp] + NADPH + H+ (R04536, EC 1.1.1.100). Catalysed by 3-oxoacyl-[acyl-carrier protein] reductase: Mext_0292, Mext_0557, Mext_0755, Mext_3419, Mext_4544, Mext_4592.
(11) (3R)-3-Hydroxyoctanoyl-[acyl-carrier protein] => trans-Oct-2-enoyl-[acp]. (3R)-3-Hydroxyoctanoyl-[acyl-carrier protein] <=> trans-Oct-2-enoyl-[acp] + H2O (R04537, EC 4.2.1.59). Catalysed by 3-hydroxyacyl-[acyl-carrier protein] dehydratase / trans-2-decenoyl-[acyl-carrier protein] isomerase: Mext_0424; 3-hydroxyacyl-[acyl-carrier-protein] dehydratase: Mext_4547, Mext_4675.
(12) trans-Oct-2-enoyl-[acp] => Octanoyl-[acp]. Octanoyl-[acp] + NAD+ <=> trans-Oct-2-enoyl-[acp] + NADH + H+ (R04958, EC 1.3.1.9). Catalysed by enoyl-[acyl-carrier protein] reductase I: Mext_0426, Mext_4292. Alternatively: Octanoyl-[acp] + NADP+ <=> trans-Oct-2-enoyl-[acp] + NADPH + H+ (R04959, EC 1.3.1.10). Catalysed by enoyl-[acyl-carrier protein] reductase I: Mext_0426, Mext_4292.
(13) Octanoyl-[acp] + Malonyl-[acyl-carrier protein] => 3-Oxodecanoyl-[acp]. Octanoyl-[acp] + Malonyl-[acyl-carrier protein] <=> 3-Oxodecanoyl-[acp] + CO2 + Acyl-carrier protein (R04960, EC 2.3.1.179, 2.3.1.41). Catalysed by 3-oxoacyl-[acyl-carrier-protein] synthase I: Mext_0425; 3-oxoacyl-[acyl-carrier-protein] synthase II: Mext_0559, Mext_4545, Mext_4546.
(14) 3-Oxodecanoyl-[acp] => (3R)-3-Hydroxydecanoyl-[acyl-carrier protein]. (3R)-3-Hydroxydecanoyl-[acyl-carrier protein] + NADP+ <=> 3-Oxodecanoyl-[acp] + NADPH (R04534, EC 1.1.1.100). Catalysed by 3-oxoacyl-[acyl-carrier protein] reductase: Mext_0292, Mext_0557, Mext_0755, Mext_3419, Mext_4544, Mext_4592.
(15) (3R)-3-Hydroxydecanoyl-[acyl-carrier protein] => trans-Dec-2-enoyl-[acp]. (3R)-3-Hydroxydecanoyl-[acyl-carrier protein] <=> trans-Dec-2-enoyl-[acp] + H2O (R04535, EC 4.2.1.59). Catalysed by 3-hydroxyacyl-[acyl-carrier protein] dehydratase / trans-2-decenoyl-[acyl-carrier protein] isomerase: Mext_0424; 3-hydroxyacyl-[acyl-carrier-protein] dehydratase: Mext_4547, Mext_4675.
(16) trans-Dec-2-enoyl-[acp] => Decanoyl-[acp]. Decanoyl-[acp] + NAD+ <=> trans-Dec-2-enoyl-[acp] + NADH + H+ (R04961, EC 1.3.1.9). Catalysed by enoyl-[acyl-carrier protein] reductase I: Mext_0426, Mext_4292. Alternatively: Decanoyl-[acp] + NADP+ <=> trans-Dec-2-enoyl-[acp] + NADPH + H+ (R04962, EC 1.3.1.10). Catalysed by enoyl-[acyl-carrier protein] reductase I: Mext_0426, Mext_4292.
(17) Decanoyl-[acp] + Malonyl-[acyl-carrier protein] => 3-Oxododecanoyl-[acp]. Decanoyl-[acp] + Malonyl-[acyl-carrier protein] <=> 3-Oxododecanoyl-[acp] + CO2 + Acyl-carrier protein (R04963, EC 2.3.1.179, 2.3.1.41). Catalysed by 3-oxoacyl-[acyl-carrier-protein] synthase I: Mext_0425; 3-oxoacyl-[acyl-carrier-protein] synthase II: Mext_0559, Mext_4545, Mext_4546.
(18) 3-Oxododecanoyl-[acp] => (3R)-3-Hydroxydodecanoyl-[acyl-carrier protein]. (3R)-3-Hydroxydodecanoyl-[acyl-carrier protein] + NADP+ <=> 3-Oxododecanoyl-[acp] + NADPH + H+ (R04964, EC 1.1.1.100). Catalysed by 3-oxoacyl-[acyl-carrier protein] reductase: Mext_0292, Mext_0557, Mext_0755, Mext_3419, Mext_4544, Mext_4592.
(19) (3R)-3-Hydroxydodecanoyl-[acyl-carrier protein] => trans-Dodec-2-enoyl-[acp]. (3R)-3-Hydroxydodecanoyl-[acyl-carrier protein] <=> trans-Dodec-2-enoyl-[acp] + H2O (R04965, EC 4.2.1.59). Catalysed by 3-hydroxyacyl-[acyl-carrier protein] dehydratase / trans-2-decenoyl-[acyl-carrier protein] isomerase: Mext_0424; 3-hydroxyacyl-[acyl-carrier-protein] dehydratase: Mext_4547, Mext_4675.
(20) trans-Dodec-2-enoyl-[acp] => Dodecanoyl-[acyl-carrier protein]. Dodecanoyl-[acyl-carrier protein] + NAD+ <=> trans-Dodec-2-enoyl-[acp] + NADH + H+ (R04724, EC 1.3.1.9). Catalysed by enoyl-[acyl-carrier protein] reductase I: Mext_0426, Mext_4292. Alternatively: Dodecanoyl-[acyl-carrier protein] + NADP+ <=> trans-Dodec-2-enoyl-[acp] + NADPH + H+ (R04725, EC 1.3.1.10). Catalysed by enoyl-[acyl-carrier protein] reductase I: Mext_0426, Mext_4292.
(21) Dodecanoyl-[acyl-carrier protein] + Malonyl-[acyl-carrier protein] => 3-Oxotetradecanoyl-[acp]. Dodecanoyl-[acyl-carrier protein] + Malonyl-[acyl-carrier protein] <=> 3-Oxotetradecanoyl-[acp] + CO2 + Acyl-carrier protein (R04726, EC 2.3.1.179, 2.3.1.41). Catalysed by 3-oxoacyl-[acyl-carrier-protein] synthase I: Mext_0425; 3-oxoacyl-[acyl-carrier-protein] synthase II: Mext_0559, Mext_4545, Mext_4546.
(22) 3-Oxotetradecanoyl-[acp] => (3R)-3-Hydroxytetradecanoyl-[acyl-carrier protein]. (3R)-3-Hydroxytetradecanoyl-[acyl-carrier protein] + NADP+ <=> 3-Oxotetradecanoyl-[acp] + NADPH + H+ (R04566, EC 1.1.1.100). Catalysed by 3-oxoacyl-[acyl-carrier protein] reductase: Mext_0292, Mext_0557, Mext_0755, Mext_3419, Mext_4544, Mext_4592.
(23) (3R)-3-Hydroxytetradecanoyl-[acyl-carrier protein] => trans-Tetradec-2-enoyl-[acp]. (3R)-3-Hydroxytetradecanoyl-[acyl-carrier protein] <=> trans-Tetradec-2-enoyl-[acp] + H2O (R04568, EC 4.2.1.59). Catalysed by 3-hydroxyacyl-[acyl-carrier protein] dehydratase / trans-2-decenoyl-[acyl-carrier protein] isomerase: Mext_0424; 3-hydroxyacyl-[acyl-carrier-protein] dehydratase: Mext_4547, Mext_4675.
(24) trans-Tetradec-2-enoyl-[acp] => Tetradecanoyl-[acp]. Tetradecanoyl-[acp] + NAD+ <=> trans-Tetradec-2-enoyl-[acp] + NADH + H+ (R04966, EC 1.3.1.9). Catalysed by enoyl-[acyl-carrier protein] reductase I: Mext_0426, Mext_4292. Alternatively: Tetradecanoyl-[acp] + NADP+ <=> trans-Tetradec-2-enoyl-[acp] + NADPH + H+ (R04967, EC 1.3.1.10). Catalysed by enoyl-[acyl-carrier protein] reductase I: Mext_0426, Mext_4292.
(25) Tetradecanoyl-[acp] + Malonyl-[acyl-carrier protein] => 3-Oxohexadecanoyl-[acp]. Tetradecanoyl-[acp] + Malonyl-[acyl-carrier protein] <=> 3-Oxohexadecanoyl-[acp] + CO2 + Acyl-carrier protein (R04968, EC 2.3.1.179, 2.3.1.41). Catalysed by 3-oxoacyl-[acyl-carrier-protein] synthase I: Mext_0425; 3-oxoacyl-[acyl-carrier-protein] synthase II: Mext_0559, Mext_4545, Mext_4546.
(26) 3-Oxohexadecanoyl-[acp] => (3R)-3-Hydroxypalmitoyl-[acyl-carrier protein]. (3R)-3-Hydroxypalmitoyl-[acyl-carrier protein] + NADP+ <=> 3-Oxohexadecanoyl-[acp] + NADPH + H+ (R04543, EC 1.1.1.100). Catalysed by 3-oxoacyl-[acyl-carrier protein] reductase: Mext_0292, Mext_0557, Mext_0755, Mext_3419, Mext_4544, Mext_4592.
(27) (3R)-3-Hydroxypalmitoyl-[acyl-carrier protein] => trans-Hexadec-2-enoyl-[acp]. (3R)-3-Hydroxypalmitoyl-[acyl-carrier protein] <=> trans-Hexadec-2-enoyl-[acp] + H2O (R04544, EC 4.2.1.59). Catalysed by 3-hydroxyacyl-[acyl-carrier protein] dehydratase / trans-2-decenoyl-[acyl-carrier protein] isomerase: Mext_0424; 3-hydroxyacyl-[acyl-carrier-protein] dehydratase: Mext_4547, Mext_4675.
(28) trans-Hexadec-2-enoyl-[acp] => Hexadecanoyl-[acp]. Hexadecanoyl-[acp] + NAD+ <=> trans-Hexadec-2-enoyl-[acp] + NADH + H+ (R04969, EC 1.3.1.9). Catalysed by enoyl-[acyl-carrier protein] reductase I: Mext_0426, Mext_4292. Alternatively: Hexadecanoyl-[acp] + NADP+ <=> trans-Hexadec-2-enoyl-[acp] + NADPH + H+ (R04970, EC 1.3.1.10). Catalysed by enoyl-[acyl-carrier protein] reductase I: Mext_0426, Mext_4292.

Fatty acid biosynthesis, initiation (module M00082, complete in this genome):
(1) Acetyl-CoA => Malonyl-CoA. ATP + Acetyl-CoA + HCO3- <=> ADP + Orthophosphate + Malonyl-CoA (R00742, EC 6.4.1.2). Catalysed by acetyl-CoA carboxylase, biotin carboxylase subunit: Mext_1096; acetyl-CoA carboxylase carboxyl transferase subunit alpha: Mext_4731; acetyl-CoA carboxylase carboxyl transferase subunit beta: Mext_4445; acetyl-CoA carboxylase biotin carboxyl carrier protein: Mext_1095.
(2) Malonyl-CoA => Malonyl-[acyl-carrier protein]. Malonyl-CoA + Acyl-carrier protein <=> CoA + Malonyl-[acyl-carrier protein] (R01626, EC 2.3.1.39). Catalysed by [acyl-carrier-protein] S-malonyltransferase: Mext_0030, Mext_0556.
(3) From the substrate of step 1: Acetyl-CoA => Acetyl-[acyl-carrier protein]. Reaction R01624. No gene is listed for this step.
(4) Acetyl-[acyl-carrier protein] + Malonyl-[acyl-carrier protein] => Acetoacetyl-[acp]. Reaction R04355 (Mext_0425, Mext_0559, Mext_4545, Mext_4546), as in step 1 of module M00083.
  Alternative to steps 3-4: Acetyl-CoA + Malonyl-[acyl-carrier protein] => Acetoacetyl-[acp]. Acetyl-CoA + Malonyl-[acyl-carrier protein] <=> Acetoacetyl-[acp] + CoA + CO2 (R10707, EC 2.3.1.180). Catalysed by 3-oxoacyl-[acyl-carrier-protein] synthase III: Mext_2054, Mext_2803, Mext_2805.

beta-Oxidation (module M00087, partly present):
(1) Palmitoyl-CoA => trans-Hexadec-2-enoyl-CoA. Palmitoyl-CoA + FAD <=> trans-Hexadec-2-enoyl-CoA + FADH2 (R01279, EC 1.3.8.7). Catalysed by acyl-CoA dehydrogenase: Mext_4597.
(2) trans-Hexadec-2-enoyl-CoA <=> (S)-3-Hydroxyhexadecanoyl-CoA. (S)-3-Hydroxyhexadecanoyl-CoA <=> trans-Hexadec-2-enoyl-CoA + H2O (R04738, EC 4.2.1.17). Catalysed by 3-hydroxyacyl-CoA dehydrogenase / enoyl-CoA hydratase / 3-hydroxybutyryl-CoA epimerase: Mext_3241.
(3) (S)-3-Hydroxyhexadecanoyl-CoA <=> 3-Oxopalmitoyl-CoA. (S)-3-Hydroxyhexadecanoyl-CoA + NAD+ <=> 3-Oxopalmitoyl-CoA + NADH + H+ (R04737, EC 1.1.1.35). Catalysed by 3-hydroxyacyl-CoA dehydrogenase / enoyl-CoA hydratase / 3-hydroxybutyryl-CoA epimerase: Mext_3241.
(4) 3-Oxopalmitoyl-CoA <=> Tetradecanoyl-CoA + Acetyl-CoA. Reaction R03991. No gene is listed for this step.
(5) Tetradecanoyl-CoA => trans-Tetradec-2-enoyl-CoA. Tetradecanoyl-CoA + FAD <=> trans-Tetradec-2-enoyl-CoA + FADH2 (R03990, EC 1.3.8.7). Catalysed by acyl-CoA dehydrogenase: Mext_4597.
(6) trans-Tetradec-2-enoyl-CoA <=> (S)-3-Hydroxytetradecanoyl-CoA. (S)-3-Hydroxytetradecanoyl-CoA <=> trans-Tetradec-2-enoyl-CoA + H2O (R04740, EC 4.2.1.17). Catalysed by 3-hydroxyacyl-CoA dehydrogenase / enoyl-CoA hydratase / 3-hydroxybutyryl-CoA epimerase: Mext_3241.
(7) (S)-3-Hydroxytetradecanoyl-CoA <=> 3-Oxotetradecanoyl-CoA. (S)-3-Hydroxytetradecanoyl-CoA + NAD+ <=> 3-Oxotetradecanoyl-CoA + NADH (R04739, EC 1.1.1.35). Catalysed by 3-hydroxyacyl-CoA dehydrogenase / enoyl-CoA hydratase / 3-hydroxybutyryl-CoA epimerase: Mext_3241.
(8) 3-Oxotetradecanoyl-CoA <=> Lauroyl-CoA + Acetyl-CoA. Reaction R03858. No gene is listed for this step.
(9) Lauroyl-CoA => 2-trans-Dodecenoyl-CoA. Lauroyl-CoA + FAD <=> 2-trans-Dodecenoyl-CoA + FADH2 (R03857, EC 1.3.8.7). Catalysed by acyl-CoA dehydrogenase: Mext_4597.
(10) 2-trans-Dodecenoyl-CoA <=> (S)-3-Hydroxydodecanoyl-CoA. (S)-3-Hydroxydodecanoyl-CoA <=> 2-trans-Dodecenoyl-CoA + H2O (R04170, EC 4.2.1.17). Catalysed by 3-hydroxyacyl-CoA dehydrogenase / enoyl-CoA hydratase / 3-hydroxybutyryl-CoA epimerase: Mext_3241.
(11) (S)-3-Hydroxydodecanoyl-CoA <=> 3-Oxododecanoyl-CoA. (S)-3-Hydroxydodecanoyl-CoA + NAD+ <=> 3-Oxododecanoyl-CoA + NADH + H+ (R04741, EC 1.1.1.35). Catalysed by 3-hydroxyacyl-CoA dehydrogenase / enoyl-CoA hydratase / 3-hydroxybutyryl-CoA epimerase: Mext_3241.
(12) 3-Oxododecanoyl-CoA <=> Decanoyl-CoA + Acetyl-CoA. Reaction R04742. No gene is listed for this step.
(13) Decanoyl-CoA => trans-Dec-2-enoyl-CoA. Decanoyl-CoA + FAD <=> trans-Dec-2-enoyl-CoA + FADH2 (R04754, EC 1.3.8.7). Catalysed by acyl-CoA dehydrogenase: Mext_4597.
(14) trans-Dec-2-enoyl-CoA <=> (S)-Hydroxydecanoyl-CoA. (S)-Hydroxydecanoyl-CoA <=> trans-Dec-2-enoyl-CoA + H2O (R04744, EC 4.2.1.17). Catalysed by 3-hydroxyacyl-CoA dehydrogenase / enoyl-CoA hydratase / 3-hydroxybutyryl-CoA epimerase: Mext_3241.
(15) (S)-Hydroxydecanoyl-CoA <=> 3-Oxodecanoyl-CoA. Reaction R04743. No gene is listed for this step.
(16) 3-Oxodecanoyl-CoA <=> Octanoyl-CoA + Acetyl-CoA. Reaction R03778. No gene is listed for this step.
(17) Octanoyl-CoA => trans-Oct-2-enoyl-CoA. Octanoyl-CoA + FAD <=> trans-Oct-2-enoyl-CoA + FADH2 (R03777, EC 1.3.8.7). Catalysed by acyl-CoA dehydrogenase: Mext_4597.
(18) trans-Oct-2-enoyl-CoA <=> (S)-3-Hydroxyoctanoyl-CoA. (S)-3-Hydroxyoctanoyl-CoA <=> trans-Oct-2-enoyl-CoA + H2O (R04746, EC 4.2.1.17). Catalysed by 3-hydroxyacyl-CoA dehydrogenase / enoyl-CoA hydratase / 3-hydroxybutyryl-CoA epimerase: Mext_3241.
(19) (S)-3-Hydroxyoctanoyl-CoA <=> 3-Oxooctanoyl-CoA. (S)-3-Hydroxyoctanoyl-CoA + NAD+ <=> 3-Oxooctanoyl-CoA + NADH + H+ (R04745, EC 1.1.1.35). Catalysed by 3-hydroxyacyl-CoA dehydrogenase / enoyl-CoA hydratase / 3-hydroxybutyryl-CoA epimerase: Mext_3241.
(20) 3-Oxooctanoyl-CoA <=> Hexanoyl-CoA + Acetyl-CoA. Reaction R04747. No gene is listed for this step.
(21) Hexanoyl-CoA => trans-Hex-2-enoyl-CoA. Hexanoyl-CoA + FAD <=> trans-Hex-2-enoyl-CoA + FADH2 (R04751, EC 1.3.8.7). Catalysed by acyl-CoA dehydrogenase: Mext_4597.
(22) trans-Hex-2-enoyl-CoA <=> (S)-Hydroxyhexanoyl-CoA. (S)-Hydroxyhexanoyl-CoA <=> trans-Hex-2-enoyl-CoA + H2O (R04749, EC 4.2.1.17). Catalysed by 3-hydroxyacyl-CoA dehydrogenase / enoyl-CoA hydratase / 3-hydroxybutyryl-CoA epimerase: Mext_3241.
(23) (S)-Hydroxyhexanoyl-CoA <=> 3-Oxohexanoyl-CoA. (S)-Hydroxyhexanoyl-CoA + NAD+ <=> 3-Oxohexanoyl-CoA + NADH + H+ (R04748, EC 1.1.1.35). Catalysed by 3-hydroxyacyl-CoA dehydrogenase / enoyl-CoA hydratase / 3-hydroxybutyryl-CoA epimerase: Mext_3241.
(24) 3-Oxohexanoyl-CoA <=> Butanoyl-CoA + Acetyl-CoA. Acetyl-CoA + Butanoyl-CoA <=> CoA + 3-Oxohexanoyl-CoA (R01177, EC 2.3.1.9). Catalysed by acetyl-CoA C-acetyltransferase: Mext_3244, Mext_3469.
(25) Butanoyl-CoA <=> Crotonoyl-CoA. Butanoyl-CoA + FAD <=> FADH2 + Crotonoyl-CoA (R01175, EC 1.3.8.7). Catalysed by acyl-CoA dehydrogenase: Mext_4597.
(26) Crotonoyl-CoA <=> (S)-3-Hydroxybutanoyl-CoA. (S)-3-Hydroxybutanoyl-CoA <=> Crotonoyl-CoA + H2O (R03026, EC 4.2.1.17). Catalysed by 3-hydroxyacyl-CoA dehydrogenase / enoyl-CoA hydratase / 3-hydroxybutyryl-CoA epimerase: Mext_3241.
(27) (S)-3-Hydroxybutanoyl-CoA <=> Acetoacetyl-CoA. (S)-3-Hydroxybutanoyl-CoA + NAD+ <=> Acetoacetyl-CoA + NADH + H+ (R01975, EC 1.1.1.35). Catalysed by 3-hydroxyacyl-CoA dehydrogenase / enoyl-CoA hydratase / 3-hydroxybutyryl-CoA epimerase: Mext_3241.
(28) Acetoacetyl-CoA <=> Acetyl-CoA. 2 Acetyl-CoA <=> CoA + Acetoacetyl-CoA (R00238, EC 2.3.1.9). Catalysed by acetyl-CoA C-acetyltransferase: Mext_3244, Mext_3469.

Further reactions:
  Hexadecanoic acid => Palmitoyl-CoA. ATP + Hexadecanoic acid + CoA <=> AMP + Palmitoyl-CoA + Diphosphate (R01280, EC 6.2.1.3). Catalysed by long-chain-fatty-acid---CoA ligase: Mext_0124, Mext_1713, Mext_3653.
  Hexadecanoyl-[acp] => 3-Oxostearoyl-[acp]. Hexadecanoyl-[acp] + Malonyl-[acyl-carrier protein] <=> 3-Oxostearoyl-[acp] + Acyl-carrier protein + CO2 (R07762, EC 2.3.1.179, 2.3.1.41). Catalysed by 3-oxoacyl-[acyl-carrier-protein] synthase I: Mext_0425; 3-oxoacyl-[acyl-carrier-protein] synthase II: Mext_0559, Mext_4545, Mext_4546.
  3-Oxostearoyl-[acp] => (3R)-3-Hydroxyoctadecanoyl-[acyl-carrier protein]. 3-Oxostearoyl-[acp] + NADPH + H+ <=> (3R)-3-Hydroxyoctadecanoyl-[acyl-carrier protein] + NADP+ (R07763, EC 1.1.1.100). Catalysed by 3-oxoacyl-[acyl-carrier protein] reductase: Mext_0292, Mext_0557, Mext_0755, Mext_3419, Mext_4544, Mext_4592.
  (3R)-3-Hydroxyoctadecanoyl-[acyl-carrier protein] => (2E)-Octadecenoyl-[acp]. (3R)-3-Hydroxyoctadecanoyl-[acyl-carrier protein] <=> (2E)-Octadecenoyl-[acp] + H2O (R07764, EC 2.3.1.-, 4.2.1.-). Catalysed by 3-hydroxyacyl-[acyl-carrier-protein] dehydratase: Mext_4547, Mext_4675.
  (2E)-Octadecenoyl-[acp] => Octadecanoyl-[acyl-carrier protein]. (2E)-Octadecenoyl-[acp] + NADH + H+ <=> Octadecanoyl-[acyl-carrier protein] + NAD+ (R07765, EC 1.3.1.9). Catalysed by enoyl-[acyl-carrier protein] reductase I: Mext_0426, Mext_4292.

Modules complete in this genome:
  beta-Oxidation, acyl-CoA synthesis (M00086)
  Fatty acid biosynthesis, initiation (M00082)
  Fatty acid biosynthesis, elongation (M00083)
